De Novo Triacylglycerol Biosynthesis TG(i-24:0/21:0/14:0) (SMP0042743, PW043647)

Organism: Homo sapiens
Category: Metabolic

Description:
A triglyceride (TG, triacylglycerol, TAG, or triacylglyceride) is an ester derived from glycerol and three fatty acids. Triglycerides are the main constituents of body fat in humans and other animals, as well as vegetable fat. They are also present in the blood to enable the bidirectional transference of adipose fat and blood glucose from the liver, and are a major component of human skin oils. (Wikipedia) De novo biosynthesis of triglycerides is also known as the phosphatidic acid pathway, and it is mainly associated with the liver and adipose tissue. All membrane-localized enzymes are coloured dark green in the image. First, dihydroxyacetone phosphate (or glycerone phosphate) from glycolysis is used by the cytosolic enzyme glycerol-3-phosphate dehydrogenase [NAD(+)] to synthesize sn-glycerol 3-phosphate. Second, the mitochondrial outer membrane enzyme glycerol-3-phosphate acyltransferase esterifies an acyl-group to the sn-1 position of sn-glycerol 3-phosphate to form 1-acyl-sn-glycerol 3-phosphate (lysophosphatidic acid or LPA). The next three steps are localized to the endoplasmic reticulum membrane. The enzyme 1-acyl-sn-glycerol-3-phosphate acyltransferase converts LPA into phosphatidic acid (1,2-diacyl-sn-glycerol 3-phosphate) by esterifying an acyl-group to the sn-2 position of the glycerol backbone. Next, magnesium-dependent phosphatidate phosphatase catalyzes the conversion of phosphatidic acid into diacylglycerol. Last, the enzyme diacylglycerol O-acyltransferase synthesizes triacylglycerol from diacylglycerol and a fatty acyl-CoA.

Reactions:
1. NADH + Dihydroxyacetone phosphate + Hydrogen Ion => NAD + Glycerol 3-phosphate; catalyst: Glycerol-3-phosphate dehydrogenase [NAD(+)], cytoplasmic (GPD1)
2. Isotetracosanoyl-CoA + Glycerol 3-phosphate => Coenzyme A + LPA(i-24:0/0:0); catalyst: Glycerol-3-phosphate acyltransferase 1, mitochondrial (GPAM)
3. Heneicosanoyl-CoA + LPA(i-24:0/0:0) => Coenzyme A + PA(i-24:0/21:0); catalyst: 1-acyl-sn-glycerol-3-phosphate acyltransferase alpha (AGPAT1)
4. Water + PA(i-24:0/21:0) => DG(i-24:0/21:0/0:0) + Phosphate; catalyst: Phosphatidate phosphatase LPIN1 (LPIN1)
5. DG(i-24:0/21:0/0:0) + Tetradecanoyl-CoA => Coenzyme A + TG(i-24:0/21:0/14:0); catalyst: Diacylglycerol O-acyltransferase 1 (DGAT1)

Linked pathways:
Glycolysis via Dihydroxyacetone phosphate

Proteins:
Glycerol-3-phosphate acyltransferase 1, mitochondrial (GPAM, Q9HCL2); Glycerol-3-phosphate dehydrogenase [NAD(+)], cytoplasmic (GPD1, P21695); 1-acyl-sn-glycerol-3-phosphate acyltransferase alpha (AGPAT1, Q99943); Diacylglycerol O-acyltransferase 1 (DGAT1, O75907); Phosphatidate phosphatase LPIN1 (LPIN1, Q14693)

Metabolites:
Coenzyme A; DG(i-24:0/21:0/0:0); Dihydroxyacetone phosphate; Glycerol 3-phosphate; Heneicosanoyl-CoA; Hydrogen Ion; Isotetracosanoyl-CoA; LPA(i-24:0/0:0); NAD; NADH; PA(i-24:0/21:0); Phosphate; TG(i-24:0/21:0/14:0); Tetradecanoyl-CoA; Water

References:
PMID 18238778, PMID 21873652, PMID 16214399, PMID 8944226, PMID 24549054, PMID 7772607, PMID 14702039, PMID 17974005